Valine, leucine and isoleucine degradation in Rothia mucilaginosa (strain DY-18)
Subsystem of Path2Models BMID000000141962, a genome-scale metabolic model of Rothia mucilaginosa (strain DY-18). It holds 13 reactions and 15 genes.
The model assigns no subsystems; reactions are grouped by the KEGG pathway of their KEGG reaction, so a group may be only a fragment of its pathway. Arrows are two-way because the pipeline did not curate directions.

1. Propanoyl-CoA:carbon-dioxide ligase (ADP-forming) (MNXR4384_i), EC 6.4.1.3
   H(+) + (S)-methylmalonyl-CoA(5-) + ADP + phosphate ⇌ ATP + bicarbonate + propionyl-CoA(4-)  (intracellular)
   Genes: RMDY18_15360

2. L-Isoleucine:oxygen oxidoreductase (deaminating) (MNXR5949_i), EC 1.4.3.2
   H2O + L-isoleucine zwitterion + dioxygen ⇌ NH4(+) + hydrogen peroxide + (S)-3-methyl-2-oxovalerate  (intracellular)
   Genes: RMDY18_07670

3. L-Isoleucine:2-oxoglutarate aminotransferase (MNXR31743_i), EC 2.6.1.42, 2.6.1.67
   2-oxoglutarate + L-isoleucine zwitterion ⇌ (S)-3-methyl-2-oxovalerate + L-glutamate  (intracellular)
   Genes: RMDY18_07670 or MetaCyc_GH63_752_MONOMER or MetaCyc_GH63_825_MONOMER or MetaCyc_GH63_1664_MONOMER

4. R07603 (MNXR60447_i), EC 1.2.4.4
   2 H(+) + (S)-3-methyl-2-oxovalerate + Thiamine diphosphate ⇌ CO(2) + 2-Methyl-1-hydroxybutyl-TPP  (intracellular)
   Genes: RMDY18_07290 or RMDY18_15500

5. R07604 (MNXR60448_i), EC 1.2.4.4
   H(+) + [Dihydrolipoyllysine-residue (2-methylpropanoyl)transferase] S-(2-methylbutanoyl)dihydrolipoyllysine + Thiamine diphosphate ⇌ 2-Methyl-1-hydroxybutyl-TPP + Enzyme N6-(lipoyl)lysine  (intracellular)
   Genes: RMDY18_07290 or RMDY18_15500

6. enzyme N6-(dihydrolipoyl)lysine:NAD+ oxidoreductase (MNXR60456_i), EC 1.8.1.4
   H(+) + NADH(2-) + Enzyme N6-(lipoyl)lysine ⇌ dihydrolipoylprotein + NAD(+)  (intracellular)
   Genes: RMDY18_07290 or RMDY18_15500 or RMDY18_07110 or RMDY18_07280 or RMDY18_02170 or RMDY18_02180 or RMDY18_02190 or RMDY18_07900

7. (S)-2-methylbutanoyl-CoA:enzyme N6-(dihydrolipoyl)lysine S-(2-methylbutanoyl)transferase (MNXR59455_i), EC 2.3.1.168
   dihydrolipoylprotein + 2-methylbutanoyl-CoA ⇌ CoA + [Dihydrolipoyllysine-residue (2-methylpropanoyl)transferase] S-(2-methylbutanoyl)dihydrolipoyllysine  (intracellular)
   Genes: RMDY18_07290 or RMDY18_15500

8. L-leucine:NAD+ oxidoreductase (deaminating) (MNXR5732_i), EC 1.4.1.9
   H(+) + NADH(2-) + NH4(+) + 4-methyl-2-oxopentanoate ⇌ L-leucine zwitterion + H2O + NAD(+)  (intracellular)
   Genes: RMDY18_07670

9. L-Leucine:2-oxoglutarate aminotransferase (MNXR31792_i), EC 2.6.1.42, 2.6.1.6, 2.6.1.67
   4-methyl-2-oxopentanoate + L-glutamate ⇌ L-leucine zwitterion + 2-oxoglutarate  (intracellular)
   Genes: RMDY18_07670 or MetaCyc_GH63_752_MONOMER or MetaCyc_GH63_825_MONOMER or MetaCyc_GH63_1664_MONOMER

10. L-Valine:2-oxoglutarate aminotransferase (MNXR32586_i), EC 2.6.1.42, 2.6.1.6
   3-methyl-2-oxobutanoate + L-glutamate ⇌ L-valine zwitterion + 2-oxoglutarate  (intracellular)
   Genes: RMDY18_07670 or RMDY18_05620 or MetaCyc_GH63_752_MONOMER or MetaCyc_GH63_825_MONOMER or MetaCyc_GH63_1664_MONOMER

11. L-3-amino-isobutanoate:2-oxoglutarate aminotransferase (MNXR30457_i), EC 2.6.1.22
   2-oxoglutarate + (S)-3-aminoisobutyric acid zwitterion ⇌ L-glutamate + (S)-methylmalonate semialdehyde  (intracellular)
   Genes: MetaCyc_GH63_629_MONOMER

12. 3-Hydroxy-2-methylpropanoate:NAD+ oxidoreductase (MNXR2960_i), EC 1.1.1.31, 1.1.1.35
   3-hydroxy-2-isobutyrate + NAD(+) ⇌ H(+) + NADH(2-) + (S)-methylmalonate semialdehyde  (intracellular)

13. L-Valine:NAD+ oxidoreductase(deaminating) (MNXR14818_i), EC 1.4.1.23, 1.4.1.9
   H(+) + NADH(2-) + NH4(+) + 3-methyl-2-oxobutanoate ⇌ L-valine zwitterion + H2O + NAD(+)  (intracellular)
   Genes: RMDY18_05620 or RMDY18_07670

Genes: RMDY18_07290, RMDY18_15500, RMDY18_07110, RMDY18_07280, RMDY18_02170, RMDY18_02180, RMDY18_02190, RMDY18_07900, RMDY18_07670, RMDY18_05620, MetaCyc_GH63_752_MONOMER, MetaCyc_GH63_825_MONOMER, MetaCyc_GH63_1664_MONOMER, RMDY18_15360, MetaCyc_GH63_629_MONOMER